One subsystem of 39777.9 (emmamglass/Bacterial_Pathogens_GENRE_Database), a genome-scale metabolic model of Veillonella atypica: 16 reactions and 11 genes.
The model file names no subsystems; reactions are grouped by the subsystem or pathway that their identifiers have in BiGG, VMH, KEGG or MetaCyc, so a group may be only a fragment of its pathway.
Gene identifiers with a prefix, such as vat:B7L28_00330, appear to be sequence matches in KEGG and can belong to other species.

1. 5-Formyltetrahydrofolate Cyclo-Ligase, EC 6.3.3.2
   ATP + 5-Formyltetrahydrofolate → ADP + Phosphate + 5-10-Methenyltetrahydrofolate  (cytosol)
   Genes: vat:B7L28_00330

2. N2-Formyl-N1-(5-phospho-D-ribosyl)glycinamide formyltransferase, EC 2.1.2.2
   N-Formyl-GAR + 2 H+ + Tetrahydrofolate ⇌ 5-10-Methenyltetrahydrofolate + GAR + H2O  (cytosol)
   Genes: vat:B7L28_01970

3. 5-Formiminotetrahydrofolate ammonia-lyase (cyclizing), EC 4.3.1.4
   5-Formiminotetrahydrofolate + 2 H+ ⇌ NH3 + 5-10-Methenyltetrahydrofolate  (cytosol)
   Genes: pje:CRM71_10935

4. Methenyltetrahydrofolate Cyclohydrolase, EC 3.5.4.9
   H+ + 10-Formyltetrahydrofolate ⇌ H2O + 5-10-Methenyltetrahydrofolate  (cytosol)
   Genes: vat:B7L28_07745

5. Methylenetetrahydrofolate Dehydrogenase (Nadp+), EC 1.5.1.5
   NADPH + 5-10-Methenyltetrahydrofolate ⇌ NADP + 5-10-Methylenetetrahydrofolate  (cytosol)
   Genes: vat:B7L28_07745

6. 5-Methyltetrahydrofolate:Nad+ Oxidoreductase, EC 1.5.1.20
   5-10-Methylenetetrahydrofolate + NADH + H+ ⇌ 5-Methyltetrahydrofolate + NAD  (cytosol)
   Genes: bbar:RHAL1_02630 or vat:B7L28_09395

7. 5,10-methylenetetrahydrofolate reductase (FADH)-(NADP), EC 1.5.1.20
   NADPH + H+ + 5-10-Methylenetetrahydrofolate ⇌ NADP + 5-Methyltetrahydrofolate  (cytosol)
   Genes: bbar:RHAL1_02630 or vat:B7L28_09395

8. 5-Formyltetrahydrofolate:L-glutamate N-formiminotransferase, EC 2.1.2.5
   L-Glutamate + 5-Formyltetrahydrofolate → N-Formyl-L-glutamate + H+ + Tetrahydrofolate  (cytosol)
   Genes: pje:CRM71_10935

9. 10-Formyltetrahydrofolate:L-methionyl-tRNA N-formyltransferase, EC 2.1.2.9
   L-Methionyl-tRNA + 10-Formyltetrahydrofolate ⇌ N-Formylmethionyl-tRNA + H+ + Tetrahydrofolate  (cytosol)
   Genes: exm:U719_10860 or vat:B7L28_04110

10. Formate--Tetrahydrofolate Ligase, EC 6.3.4.3
   ATP + Formate + Tetrahydrofolate ⇌ ADP + Phosphate + 10-Formyltetrahydrofolate  (cytosol)
   Genes: vat:B7L28_06450 or asac:ATHSA_0965

11. 5,6,7,8-Tetrahydrofolate:Nadp+ Oxidoreductase, EC 1.5.1.3
   Folate + 2 NADPH + 2 H+ ⇌ 2 NADP + Tetrahydrofolate  (cytosol)
   Genes: vat:B7L28_07015

12. 5,6,7,8-tetrahydrofolate:NADP+ oxidoreductase, EC 1.5.1.3
   NADP + Tetrahydrofolate ⇌ NADPH + H+ + Dihydrofolate  (cytosol)
   Genes: vat:B7L28_07015

13. Dihydrofolate:NAD+ oxidoreductase, EC 1.5.1.3
   NAD + Dihydrofolate ⇌ NADH + H+ + Folate  (cytosol)
   Genes: vat:B7L28_07015

14. 5,6,7,8-Tetrahydrofolate:NAD+ oxidoreductase, EC 1.5.1.3
   2 NAD + Tetrahydrofolate ⇌ 2 NADH + 2 H+ + Folate  (cytosol)
   Genes: vat:B7L28_07015

15. Dihydrofolate:NADP+ oxidoreductase, EC 1.5.1.3
   NADP + Dihydrofolate ⇌ NADPH + H+ + Folate  (cytosol)
   Genes: vat:B7L28_07015

16. 5,6,7,8-Tetrahydrofolate:NAD+ oxidoreductase, EC 1.5.1.3
   NADH + H+ + Dihydrofolate ⇌ NAD + Tetrahydrofolate  (cytosol)
   Genes: vat:B7L28_07015

Subsystem: One carbon pool by folate